AGORA 1.03 Shigella dysenteriae Sd197: Lysine metabolism
Organism: Shigella dysenteriae Sd197
10 reactions and 13 genes.

1. 3-aminobutyryl-CoA ammonia-lyase (3ABUTCOAL)
   L-3-Aminobutyryl-CoA + H+ → crotonoyl-CoA(4-) + Ammonium  (cytosol)
   Genes: g.231.peg.2198

2. Lysine biosynthesis AAA pathway 2/AcetylCoA to Lysine (ACCOALYS2)
   N2-Acetyl-L-aminoadipyl-delta-phosphate + NADPH → N2-Acetyl-L-aminoadipate semialdehyde + NADP+ + phosphate  (cytosol)
   Genes: g.231.peg.3570

3. L-2-Amino-6-oxopimelate conversion to 2,3,4,5-Tetrahydrodipicolinate (spontaneous) (L2A6ODs)
   L-2-Amino-6-oxopimelate → H2O + H+ + 2,3,4,5-Tetrahydrodipicolinate  (cytosol)
   Genes: unknown gene

4. tetrahydrodipicolinate succinylase (THDPS), EC 2.3.1.117
   H2O + Succinyl-CoA + 2,3,4,5-Tetrahydrodipicolinate → CoA + N-Succinyl-2-L-amino-6-oxoheptanedioate  (cytosol)
   Genes: g.231.peg.1717 or g.231.peg.1717

5. succinyldiaminopimelate transaminase (SDPTA), EC 2.6.1.17
   2-Oxoglutarate + N-Succinyl-LL-2,6-diaminoheptanedioate ⇌ L-glutamate(1-) + N-Succinyl-2-L-amino-6-oxoheptanedioate  (cytosol)
   Genes: g.231.peg.3765

6. succinyl-diaminopimelate desuccinylase (SDPDS), EC 3.5.1.18
   H2O + N-Succinyl-LL-2,6-diaminoheptanedioate → LL-2,6-Diaminoheptanedioate + Succinate  (cytosol)
   Genes: g.231.peg.2616

7. diaminopimelate epimerase (DAPE), EC 5.1.1.7
   LL-2,6-Diaminoheptanedioate ⇌ meso-2,6-Diaminoheptanedioate  (cytosol)
   Genes: g.231.peg.4273

8. diaminopimelate decarboxylase (DAPDC), EC 4.1.1.20
   meso-2,6-Diaminoheptanedioate + H+ → CO2 + L-lysinium(1+)  (cytosol)
   Genes: g.231.peg.2465

9. Lysine 2,3-aminomutase (EC 5.4.3.2) (LYSAM)
   L-lysinium(1+) ⇌ (3S)-3,6-Diaminohexanoate  (cytosol)
   Genes: g.231.peg.4911

10. lysine decarboxylase (LYSDC), EC 4.1.1.18
   H+ + L-lysinium(1+) → 1,5-Diaminopentane + CO2  (cytosol)
   Genes: (g.231.peg.4651 or g.231.peg.4404) or (g.231.peg.1356 or g.231.peg.1085 or g.231.peg.1002)

Genes: g.231.peg.2198, g.231.peg.3570, g.231.peg.2465, g.231.peg.4273, g.231.peg.4911, g.231.peg.4651, g.231.peg.4404, g.231.peg.1356, g.231.peg.1085, g.231.peg.1002, g.231.peg.2616, g.231.peg.3765, g.231.peg.1717